2702.436 (emmamglass/bacterialvaginosis_interactions): Pantothenate and CoA biosynthesis
Organism: Gardnerella vaginalis
9 reactions and 7 genes.
The model file names no subsystems; reactions are grouped by the subsystem or pathway that their identifiers have in BiGG, VMH, KEGG or MetaCyc, so a group may be only a fragment of its pathway.
Identifiers like gvg:HMPREF0421_20203 are KEGG genes, often of other species, which seem to stand in for this genome's matching genes.

1. (R)-Pantoate:NADP+ 2-oxidoreductase, EC 1.1.1.169
   Pantoate + NADP ⇌ 2-Dehydropantoate + NADPH + H+  (cytosol)
   Genes: gvg:HMPREF0421_20203

2. Acetolactate Synthase, EC 2.2.1.6
   2 Pyruvate + H+ → ALCTT + CO2  (cytosol)
   Genes: gvg:HMPREF0421_20896

3. ATP:pantothenate 4'-phosphotransferase, EC 2.7.1.33, 2.7.1.34
   Pantetheine + ATP ⇌ Phosphopantetheine + ADP + H+  (cytosol)
   Genes: gvh:HMPREF9231_0649

4. Pantetheine-Phosphate Adenylyltransferase, EC 2.7.7.3
   ATP + Phosphopantetheine → PPi + Dephospho-CoA  (cytosol)
   Genes: gvh:HMPREF9231_0402

5. Dephospho-Coa Kinase, EC 2.7.1.24
   Dephospho-CoA + ATP → ADP + CoA + H+  (cytosol)
   Genes: gvh:HMPREF9231_0594 or gvg:HMPREF0421_20978

6. ATP:pantothenate 4'-phosphotransferase, EC 2.7.1.33
   N-Pantothenoylcysteine + ATP ⇌ (R)-4'-Phosphopantothenoyl-L-cysteine + ADP + H+  (cytosol)
   Genes: gvh:HMPREF9231_0649

7. CoA:apo-[acyl-carrier-protein] pantetheinephosphotransferase, EC 2.7.8.-, 2.7.8.7
   apo-ACP + CoA ⇌ Adenosine 3-5-bisphosphate + ACP  (cytosol)
   Genes: gvh:HMPREF9231_0309

8. (R)-pantetheine amidohydrolase, EC 3.5.1.92
   H2O + Pantetheine ⇌ Cysteamine + PAN  (cytosol)

9. ATP:pantothenate 4'-phosphotransferase, EC 2.7.1.33
   PAN + ATP ⇌ 4-phosphopantothenate + ADP + H+  (cytosol)
   Genes: gvh:HMPREF9231_0649